Chloroalkane and chloroalkene degradation - Klebsiella pneumoniae KCTC 2242
KEGG pathway kpo00625
Organism: Klebsiella pneumoniae KCTC 2242 (Prokaryotes > Bacteria > Enterobacteria > Klebsiella)
Projected from a reference pathway through KEGG orthologs, so not all of it need apply to this organism.
Only part of this genome's gene assignments is listed here.
Class: Metabolism > Xenobiotics biodegradation and metabolism

Reactions:
* trans-3-Chloro-2-propene-1-ol => trans-3-Chloroallyl aldehyde. trans-3-Chloro-2-propene-1-ol + NAD+ <=> trans-3-Chloroallyl aldehyde + NADH + H+ (R05233, EC 1.1.1.1). Catalysed by S-(hydroxymethyl)glutathione dehydrogenase / alcohol dehydrogenase: KPN2242_12690; acetaldehyde dehydrogenase / alcohol dehydrogenase: KPN2242_14015; alcohol dehydrogenase, propanol-preferring: KPN2242_12185.
* cis-3-Chloro-2-propene-1-ol => cis-3-Chloroallyl aldehyde. cis-3-Chloro-2-propene-1-ol + NAD+ <=> cis-3-Chloroallyl aldehyde + NADH + H+ (R05234, EC 1.1.1.1). Catalysed by S-(hydroxymethyl)glutathione dehydrogenase / alcohol dehydrogenase: KPN2242_12690; acetaldehyde dehydrogenase / alcohol dehydrogenase: KPN2242_14015; alcohol dehydrogenase, propanol-preferring: KPN2242_12185.
